Secondary transporters in an organism or community that the file does not name
Subsystem of CL_bin_1_pep (JianfengLiu1/Biohydrogen_GEMs_iMeta), a genome-scale metabolic model of an organism or community that the file does not name. It holds 4 reactions and 5 genes.
The model file names no subsystems; reactions are grouped by the subsystem or pathway that their identifiers have in BiGG, VMH, KEGG or MetaCyc, so a group may be only a fragment of its pathway.

1. ABG4t2
   4-aminobenzoate-glutamate [extracellular space] + H+ [extracellular space] => 4-aminobenzoate-glutamate [cytosol] + H+ [cytosol]
   Genes: CL_bin_1_GM000550

2. GALt2_3
   Beta D-Galactose [extracellular space] + H+ [extracellular space] => Beta D-Galactose [cytosol] + H+ [cytosol]

3. NAt6
   H+ [extracellular space] + Sodium [extracellular space] => H+ [cytosol] + Sodium [cytosol]
   Genes: CL_bin_1_GM000743 or CL_bin_1_GM001664 or CL_bin_1_GM002074

4. D sorbitol transport in via proton symport (SBTt2)
   H+ [extracellular space] + D-Sorbitol [extracellular space] => H+ [cytosol] + D-Sorbitol [cytosol]
   Genes: CL_bin_1_GM001535

Genes: CL_bin_1_GM000550, CL_bin_1_GM000743, CL_bin_1_GM001664, CL_bin_1_GM002074, CL_bin_1_GM001535